# De Novo Triacylglycerol Biosynthesis TG(21:0/a-15:0/i-24:0) (SMP0109639, PW110682)

Organism: Bos taurus
Category: Metabolic

## Reactions
1. NADH + Dihydroxyacetone phosphate + Hydrogen Ion => NAD + Glycerol 3-phosphate; catalyst: Glycerol-3-phosphate dehydrogenase [NAD(+)], cytoplasmic (GPD1)
2. Heneicosanoyl-CoA + Glycerol 3-phosphate => Coenzyme A + LPA(21:0/0:0); catalyst: Dihydroxyacetone phosphate acyltransferase (GNPAT)
3. Transport: LPA(21:0/0:0) [Mitochondrial Outer Membrane] => LPA(21:0/0:0) [Endoplasmic Reticulum Membrane]
4. Anteisopentadecanoyl-CoA + LPA(21:0/0:0) => Coenzyme A + PA(21:0/a-15:0); catalyst: 1-acyl-sn-glycerol-3-phosphate acyltransferase alpha (AGPAT1)
5. Water + PA(21:0/a-15:0) => DG(21:0/a-15:0/0:0) + Phosphate; catalyst: Lipin 1 (LPIN1)
6. Isotetracosanoyl-CoA + DG(21:0/a-15:0/0:0) => Coenzyme A + TG(21:0/a-15:0/i-24:0); catalyst: Diacylglycerol O-acyltransferase 1 (DGAT1)

## Linked pathways
Glycolysis via Dihydroxyacetone phosphate

## Proteins
Glycerol-3-phosphate dehydrogenase [NAD(+)], cytoplasmic (GPD1, Q5EA88); Dihydroxyacetone phosphate acyltransferase (GNPAT, A4IF87); Lipin 1 (LPIN1, E1BPE8); Diacylglycerol O-acyltransferase 1 (DGAT1, Q8MK44); 1-acyl-sn-glycerol-3-phosphate acyltransferase alpha (AGPAT1, Q95JH2)

## Metabolites
Anteisopentadecanoyl-CoA; Coenzyme A; DG(21:0/a-15:0/0:0); Dihydroxyacetone phosphate; Glycerol 3-phosphate; Heneicosanoyl-CoA; Hydrogen Ion; Isotetracosanoyl-CoA; LPA(21:0/0:0); NAD; NADH; PA(21:0/a-15:0); Phosphate; TG(21:0/a-15:0/i-24:0); Water

## Description
A triglyceride (TG, triacylglycerol, TAG, or triacylglyceride) is an ester derived from glycerol and three fatty acids. Triglycerides are the main constituents of body fat in humans and other animals, as well as vegetable fat. They are also present in the blood to enable the bidirectional transference of adipose fat and blood glucose from the liver, and are a major component of human skin oils (Wikipedia). De novo biosynthesis of triglycerides is also known as the phosphatidic acid pathway, and it is mainly associated with the liver and adipose tissue. All membrane-localized enzymes are coloured dark green in the image. First, dihydroxyacetone phosphate (or glycerone phosphate) from glycolysis is used by the cytosolic enzyme glycerol-3-phosphate dehydrogenase [NAD(+)] to synthesize sn-glycerol 3-phosphate. Second, the mitochondrial outer membrane enzyme glycerol-3-phosphate acyltransferase esterifies an acyl-group to the sn-1 position of sn-glycerol 3-phosphate to form 1-acyl-sn-glycerol 3-phosphate (lysophosphatidic acid or LPA). The next three steps are localized to the endoplasmic reticulum membrane. The enzyme 1-acyl-sn-glycerol-3-phosphate acyltransferase converts LPA into phosphatidic acid (1,2-diacyl-sn-glycerol 3-phosphate) by esterifying an acyl-group to the sn-2 position of the glycerol backbone. Next, magnesium-dependent phosphatidate phosphatase catalyzes the conversion of phosphatidic acid into diacylglycerol. Last, the enzyme diacylglycerol O-acyltransferase synthesizes triacylglycerol from diacylglycerol and a fatty acyl-CoA.